Pyruvate metabolism in an organism or community that the file does not name
Subsystem of iZ_1308 (pascalaldo/bigg_models_data), a genome-scale metabolic model of an organism or community that the file does not name. It holds 12 reactions and 39 genes.
The model file names no subsystems; reactions are grouped by the subsystem or pathway that their identifiers have in BiGG, VMH, KEGG or MetaCyc, so a group may be only a fragment of its pathway.

- Acetate + ATP <=> Acetyl phosphate + ADP in the cytosol. acetate kinase (EC 2.7.2.1, 2.7.2.15), encoded by Z4467 or Z3558 or Z2901.
- Acetyl-CoA + Phosphate <=> Acetyl phosphate + CoA in the cytosol. phosphotransacetylase (EC 2.3.1.8), encoded by Z3559 or Z3714.
- Acetate + ATP + CoA => Acetyl-CoA + AMP + Diphosphate in the cytosol. acetyl-CoA synthetase (EC 6.2.1.1), encoded by Z5668.
- Acetaldehyde + CoA + NAD+ <=> Acetyl-CoA + H+ + NADH in the cytosol. acetaldehyde dehydrogenase (acetylating) (EC 1.2.1.10), encoded by Z0450 or Z2016.
- CoA + 2 flavodoxin semi oxidized + Pyruvate <=> Acetyl-CoA + CO2 + 2 Flavodoxin reduced + H+ in the cytosol. pyruvate synthase, encoded by (Z0832 and Z2332) or (Z4233 and Z2332).
- Ethanol + NAD+ <=> Acetaldehyde + H+ + NADH in the cytosol. alcohol dehydrogenase (ethanol) (EC 1.1.1.1, 1.1.1.71), encoded by Z2232 or Z2016 or Z0456.
- D-Lactate + NAD+ <=> H+ + NADH + Pyruvate in the cytosol. D-lactate dehydrogenase (EC 1.1.1.28), encoded by Z3382 or Z2329.
- CoA + Pyruvate => Acetyl-CoA + Formate in the cytosol. pyruvate formate lyase (EC 2.3.1.54), encoded by (Z1246 and Z1248) or (Z1246 and Z4466) or (Z5507 and Z5508) or ((Z1246 and Z1248) and Z3862).
- Formate + H+ => CO2 + H2 in the cytosol. Formate-hydrogen lyase, encoded by (Z5678 and (Z3741 and Z3742 and Z3743 and Z3744 and Z3745 and Z3746 and Z3747 and Z3748 and Z3749 and Z3750)) or (Z5678 and (Z4027 and Z4028 and Z3747 and Z4030 and Z4031 and Z4032)). Closed in the default model.
- CoA + flavodoxin-oxidized + H+ + Pyruvate => Acetyl-CoA + CO2 + flavodoxin-reduced in the cytosol. Pyruvate flavodoxin oxidoreductase (EC 1.2.7.-, 1.2.7.1), encoded by (Z0832 and Z2332) or (Z4233 and Z2332).
- FAD + L-Malate => FADH2 + Oxaloacetate in the cytosol. (S)-Malate:(acceptor) oxidoreductase (EC 1.1.5.4), encoded by Z3468.
- H+ + Oxaloacetate => CO2 + Pyruvate in the cytosol. oxaloacetate decarboxylase (EC 1.1.1.38, 1.1.1.40, 4.1.1.3), encoded by Z2902.